# Biosynthesis of cofactors - Salegentibacter sp. T436
KEGG pathway salt01240
Organism: Salegentibacter sp. T436 (Prokaryotes > Bacteria > Bacteroidota > Salegentibacter)
Derived from the reference map by orthology, which does not show that the pathway is active here.
Only part of this genome's gene assignments is listed here.
Class: Pathway map

Heme biosynthesis, plants and bacteria, glutamate => heme (module M00121, complete in this genome)
1. L-Glutamate => L-Glutamyl-tRNA(Glu). tRNA(Glu) + L-Glutamate + ATP <=> L-Glutamyl-tRNA(Glu) + Diphosphate + AMP (R05578, EC 6.1.1.17). Catalysed by glutamyl-tRNA synthetase: AO058_04090.
2. L-Glutamyl-tRNA(Glu) => (S)-4-Amino-5-oxopentanoate. L-Glutamyl-tRNA(Glu) + NADPH + H+ <=> (S)-4-Amino-5-oxopentanoate + tRNA(Glu) + NADP+ (R04109, EC 1.2.1.70). Catalysed by glutamyl-tRNA reductase: AO058_04875.
3. (S)-4-Amino-5-oxopentanoate => 5-Aminolevulinate. 5-Aminolevulinate <=> (S)-4-Amino-5-oxopentanoate (R02272, EC 5.4.3.8). Catalysed by glutamate-1-semialdehyde 2,1-aminomutase: AO058_07575.
4. 5-Aminolevulinate => Porphobilinogen. 2 5-Aminolevulinate <=> Porphobilinogen + 2 H2O (R00036, EC 4.2.1.24). Catalysed by porphobilinogen synthase: AO058_04845.
5. Porphobilinogen => Hydroxymethylbilane. 4 Porphobilinogen + H2O <=> Hydroxymethylbilane + 4 Ammonia (R00084, EC 2.5.1.61). Catalysed by hydroxymethylbilane synthase: AO058_04870.
6. Hydroxymethylbilane => Uroporphyrinogen III. Hydroxymethylbilane <=> Uroporphyrinogen III + H2O (R03165, EC 4.2.1.75). Catalysed by uroporphyrinogen-III synthase: AO058_02630, AO058_04865.
7. Uroporphyrinogen III => Coproporphyrinogen III. Uroporphyrinogen III <=> Coproporphyrinogen III + 4 CO2 (R03197, EC 4.1.1.37). Catalysed by uroporphyrinogen decarboxylase: hemE (AO058_04860).
8. Coproporphyrinogen III => Protoporphyrinogen IX. Coproporphyrinogen III + Oxygen <=> Protoporphyrinogen IX + 2 CO2 + 2 H2O (R03220, EC 1.3.3.3). Catalysed by coproporphyrinogen III oxidase: AO058_04850. Alternatively: Coproporphyrinogen III + 2 S-Adenosyl-L-methionine <=> Protoporphyrinogen IX + 2 CO2 + 2 L-Methionine + 2 5'-Deoxyadenosine (R06895, EC 1.3.98.3). Catalysed by oxygen-independent coproporphyrinogen III oxidase: AO058_11945.
9. Protoporphyrinogen IX => Protoporphyrin. Reaction R03222 or R09489 or R12605.
10. Protoporphyrin => Heme. Protoporphyrin + Fe2+ <=> Heme + 2 H+ (R00310, EC 4.98.1.1). Catalysed by protoporphyrin/coproporphyrin ferrochelatase: AO058_04890.

Pyrimidine ribonucleotide biosynthesis, UMP => UDP/UTP,CDP/CTP (module M00052, complete in this genome)
1. UMP <=> UDP. ATP + UMP <=> ADP + UDP (R00158, EC 2.7.4.22). Catalysed by uridylate kinase: pyrH (AO058_02670).
2. UDP <=> UTP. ATP + UDP <=> ADP + UTP (R00156, EC 2.7.4.6). Catalysed by nucleoside-diphosphate kinase: AO058_16080.
3. UTP => CTP. ATP + UTP + Ammonia <=> ADP + Orthophosphate + CTP (R00571, EC 6.3.4.2). Catalysed by CTP synthase: AO058_15110. Alternatively: ATP + UTP + L-Glutamine + H2O <=> ADP + Orthophosphate + CTP + L-Glutamate (R00573, EC 6.3.4.2). Catalysed by CTP synthase: AO058_15110.
4. CTP <=> CDP. ATP + CDP <=> ADP + CTP (R00570, EC 2.7.4.6). Catalysed by nucleoside-diphosphate kinase: AO058_16080.

NAD biosynthesis, aspartate => quinolinate => NAD (module M00115, complete in this genome)
1. L-Aspartate => Iminoaspartate. L-Aspartate + Oxygen <=> Iminoaspartate + Hydrogen peroxide (R00481, EC 1.4.3.16). Catalysed by L-aspartate oxidase: AO058_11265.
2. Iminoaspartate => Quinolinate. Quinolinate + 2 H2O + Orthophosphate <=> Iminoaspartate + Glycerone phosphate (R04292, EC 2.5.1.72). Catalysed by quinolinate synthase: AO058_11260.
3. Quinolinate => Nicotinate D-ribonucleotide. Nicotinate D-ribonucleotide + Diphosphate + CO2 <=> Quinolinate + 5-Phospho-alpha-D-ribose 1-diphosphate (R03348, EC 2.4.2.19). Catalysed by nicotinate-nucleotide pyrophosphorylase (carboxylating): AO058_13865.
4. Nicotinate D-ribonucleotide => Deamino-NAD+. ATP + Nicotinate D-ribonucleotide <=> Diphosphate + Deamino-NAD+ (R03005, EC 2.7.7.18). Catalysed by nicotinate-nucleotide adenylyltransferase: AO058_03565.
5. Deamino-NAD+ => NAD+. ATP + Deamino-NAD+ + Ammonia <=> AMP + Diphosphate + NAD+ (R00189, EC 6.3.1.5). Catalysed by NAD+ synthase: AO058_01520.

Pantothenate biosynthesis, valine/L-aspartate => pantothenate (module M00119, complete in this genome)
1. L-Valine <=> 3-Methyl-2-oxobutanoic acid. L-Valine + 2-Oxoglutarate <=> 3-Methyl-2-oxobutanoic acid + L-Glutamate (R01214, EC 2.6.1.42). Catalysed by branched-chain amino acid aminotransferase: AO058_09085, AO058_13220.
2. 3-Methyl-2-oxobutanoic acid => 2-Dehydropantoate. 5,10-Methylenetetrahydrofolate + 3-Methyl-2-oxobutanoic acid + H2O <=> Tetrahydrofolate + 2-Dehydropantoate (R01226, EC 2.1.2.11). Catalysed by 3-methyl-2-oxobutanoate hydroxymethyltransferase: AO058_10345.
3. 2-Dehydropantoate => (R)-Pantoate. (R)-Pantoate + NADP+ <=> 2-Dehydropantoate + NADPH + H+ (R02472, EC 1.1.1.169). Catalysed by 2-dehydropantoate 2-reductase: AO058_02390.
4. New starting compound: L-Aspartate => beta-Alanine. L-Aspartate <=> beta-Alanine + CO2 (R00489, EC 4.1.1.11). Catalysed by aspartate 1-decarboxylase: AO058_05260.
5. (R)-Pantoate + beta-Alanine => Pantothenate. ATP + (R)-Pantoate + beta-Alanine <=> AMP + Diphosphate + Pantothenate (R02473, EC 6.3.2.1). Catalysed by pantoate--beta-alanine ligase: AO058_05265.

Coenzyme A biosynthesis, pantothenate => CoA (module M00120, complete in this genome)
1. Pantothenate => D-4'-Phosphopantothenate. ATP + Pantothenate <=> ADP + D-4'-Phosphopantothenate (R03018, EC 2.7.1.33). Catalysed by type III pantothenate kinase: AO058_07160.
2. D-4'-Phosphopantothenate => (R)-4'-Phosphopantothenoyl-L-cysteine. CTP + D-4'-Phosphopantothenate + L-Cysteine <=> CMP + Diphosphate + (R)-4'-Phosphopantothenoyl-L-cysteine (R04231, EC 6.3.2.5). Catalysed by phosphopantothenoylcysteine decarboxylase / phosphopantothenate---cysteine ligase: AO058_16455.
3. (R)-4'-Phosphopantothenoyl-L-cysteine => Pantetheine 4'-phosphate. (R)-4'-Phosphopantothenoyl-L-cysteine <=> Pantetheine 4'-phosphate + CO2 (R03269, EC 4.1.1.36). Catalysed by phosphopantothenoylcysteine decarboxylase / phosphopantothenate---cysteine ligase: AO058_16455.
4. Pantetheine 4'-phosphate => Dephospho-CoA. ATP + Pantetheine 4'-phosphate <=> Diphosphate + Dephospho-CoA (R03035, EC 2.7.7.3). Catalysed by pantetheine-phosphate adenylyltransferase: AO058_16380.
5. Dephospho-CoA => CoA. ATP + Dephospho-CoA <=> ADP + CoA (R00130, EC 2.7.1.24). Catalysed by dephospho-CoA kinase: AO058_16405.

Biotin biosynthesis, pimeloyl-ACP/CoA => biotin (module M00123, complete in this genome)
1. Pimeloyl-[acyl-carrier protein] => 8-Amino-7-oxononanoate. Pimeloyl-[acyl-carrier protein] + L-Alanine <=> 8-Amino-7-oxononanoate + Acyl-carrier protein + CO2 (R10124, EC 2.3.1.47). Catalysed by 8-amino-7-oxononanoate synthase: AO058_05345.
2. New starting compound: Pimeloyl-CoA => 8-Amino-7-oxononanoate. Pimeloyl-CoA + L-Alanine <=> 8-Amino-7-oxononanoate + CoA + CO2 (R03210, EC 2.3.1.47). Catalysed by 8-amino-7-oxononanoate synthase: AO058_05345.
3. 8-Amino-7-oxononanoate => 7,8-Diaminononanoate. S-Adenosyl-L-methionine + 8-Amino-7-oxononanoate <=> S-Adenosyl-4-methylthio-2-oxobutanoate + 7,8-Diaminononanoate (R03231, EC 2.6.1.62). Catalysed by adenosylmethionine---8-amino-7-oxononanoate aminotransferase: AO058_05360.
4. 7,8-Diaminononanoate => Dethiobiotin. ATP + 7,8-Diaminononanoate + CO2 <=> ADP + Orthophosphate + Dethiobiotin (R03182, EC 6.3.3.3). Catalysed by dethiobiotin synthetase: AO058_05355.
5. Dethiobiotin => Biotin. Dethiobiotin + Sulfur donor + 2 S-Adenosyl-L-methionine + 2 e- + 2 H+ <=> Biotin + 2 L-Methionine + 2 5'-Deoxyadenosine (R01078, EC 2.8.1.6). Catalysed by biotin synthase: AO058_05375.

Adenine ribonucleotide biosynthesis, IMP => ADP,ATP (module M00049, complete in this genome)
1. IMP => N6-(1,2-Dicarboxyethyl)-AMP. GTP + IMP + L-Aspartate <=> GDP + Orthophosphate + N6-(1,2-Dicarboxyethyl)-AMP (R01135, EC 6.3.4.4). Catalysed by adenylosuccinate synthase: AO058_16140.
2. N6-(1,2-Dicarboxyethyl)-AMP => AMP. N6-(1,2-Dicarboxyethyl)-AMP <=> Fumarate + AMP (R01083, EC 4.3.2.2). Catalysed by adenylosuccinate lyase: AO058_13915.
3. AMP => ADP. ATP + AMP <=> 2 ADP (R00127, EC 2.7.4.3). Catalysed by adenylate kinase: AO058_01895.
4. ADP => ATP. ATP + NDP <=> ADP + Nucleoside triphosphate (R00331, EC 2.7.4.6). Catalysed by nucleoside-diphosphate kinase: AO058_16080.

C1-unit interconversion, prokaryotes (module M00140, complete in this genome)
1. Tetrahydrofolate => 5,10-Methylenetetrahydrofolate. 5,10-Methylenetetrahydrofolate + Glycine + H2O <=> Tetrahydrofolate + L-Serine (R00945, EC 2.1.2.1). Catalysed by glycine hydroxymethyltransferase: glyA (AO058_15660).
2. 5,10-Methylenetetrahydrofolate <=> 5,10-Methenyltetrahydrofolate. 5,10-Methylenetetrahydrofolate + NADP+ <=> 5,10-Methenyltetrahydrofolate + NADPH (R01220, EC 1.5.1.5). Catalysed by methylenetetrahydrofolate dehydrogenase (NADP+) / methenyltetrahydrofolate cyclohydrolase: AO058_01570.
3. 5,10-Methenyltetrahydrofolate <=> 10-Formyltetrahydrofolate. 5,10-Methenyltetrahydrofolate + H2O <=> 10-Formyltetrahydrofolate + H+ (R01655, EC 3.5.4.9). Catalysed by methylenetetrahydrofolate dehydrogenase (NADP+) / methenyltetrahydrofolate cyclohydrolase: AO058_01570.
4. 10-Formyltetrahydrofolate => Tetrahydrofolate. Tetrahydrofolate + Formate + ATP <=> ADP + Orthophosphate + 10-Formyltetrahydrofolate (R00943, EC 6.3.4.3). Catalysed by formate--tetrahydrofolate ligase: AO058_15205.

Lipoic acid biosynthesis, plants and bacteria, octanoyl-ACP => dihydrolipoyl-E2/H (module M00881, complete in this genome)
1. Octanoyl-[acp] => [Lipoyl-carrier protein E2]-N6-octanoyl-L-lysine. Octanoyl-[acp] + Lipoyl-carrier protein E2 <=> [Lipoyl-carrier protein E2]-N6-octanoyl-L-lysine + Acyl-carrier protein (R12427, EC 2.3.1.181). Catalysed by lipoyl(octanoyl) transferase: AO058_07395.
2. [Lipoyl-carrier protein E2]-N6-octanoyl-L-lysine => Enzyme N6-(dihydrolipoyl)lysine. [Lipoyl-carrier protein E2]-N6-octanoyl-L-lysine + [Fe-S] cluster scaffold protein carrying a [4Fe-4S]2+ cluster + 2 S-Adenosyl-L-methionine + 2 Reduced [2Fe-2S] ferredoxin + 8 H+ <=> Enzyme N6-(dihydrolipoyl)lysine + [Fe-S] cluster scaffold protein + 2 Hydrogen sulfide + 4 Fe2+ + 2 L-Methionine + 2 5'-Deoxyadenosine + 2 Oxidized [2Fe-2S] ferredoxin (R12423, EC 2.8.1.8). Catalysed by lipoyl synthase: AO058_09405.
3. From the substrate of step 1: Octanoyl-[acp] => [Glycine cleavage system H]-N6-octanoyl-L-lysine. Octanoyl-[acp] + Glycine cleavage system H <=> [Glycine cleavage system H]-N6-octanoyl-L-lysine + Acyl-carrier protein (R12428, EC 2.3.1.181). Catalysed by lipoyl(octanoyl) transferase: AO058_07395.
4. [Glycine cleavage system H]-N6-octanoyl-L-lysine => Dihydrolipoylprotein. [Glycine cleavage system H]-N6-octanoyl-L-lysine + [Fe-S] cluster scaffold protein carrying a [4Fe-4S]2+ cluster + 2 S-Adenosyl-L-methionine + 2 Reduced [2Fe-2S] ferredoxin + 8 H+ <=> Dihydrolipoylprotein + [Fe-S] cluster scaffold protein + 2 Hydrogen sulfide + 4 Fe2+ + 2 L-Methionine + 2 5'-Deoxyadenosine + 2 Oxidized [2Fe-2S] ferredoxin (R12424, EC 2.8.1.8). Catalysed by lipoyl synthase: AO058_09405.

Riboflavin biosynthesis, plants and bacteria, GTP => riboflavin/FMN/FAD (module M00125, partly present)
1. GTP => 2,5-Diamino-6-(5-phospho-D-ribosylamino)pyrimidin-4(3H)-one. GTP + 4 H2O <=> Formate + 2,5-Diamino-6-(5-phospho-D-ribosylamino)pyrimidin-4(3H)-one + 2 Orthophosphate (R00425, EC 3.5.4.25). Catalysed by 3,4-dihydroxy 2-butanone 4-phosphate synthase / GTP cyclohydrolase II: AO058_15020.
2. 2,5-Diamino-6-(5-phospho-D-ribosylamino)pyrimidin-4(3H)-one => 5-Amino-6-(5'-phosphoribosylamino)uracil. 2,5-Diamino-6-(5-phospho-D-ribosylamino)pyrimidin-4(3H)-one + H2O <=> 5-Amino-6-(5'-phosphoribosylamino)uracil + Ammonia (R03459, EC 3.5.4.26). Catalysed by diaminohydroxyphosphoribosylaminopyrimidine deaminase / 5-amino-6-(5-phosphoribosylamino)uracil reductase: AO058_16520.
3. 5-Amino-6-(5'-phosphoribosylamino)uracil => 5-Amino-6-(5'-phospho-D-ribitylamino)uracil. 5-Amino-6-(5'-phospho-D-ribitylamino)uracil + NADP+ <=> 5-Amino-6-(5'-phosphoribosylamino)uracil + NADPH + H+ (R03458, EC 1.1.1.193). Catalysed by diaminohydroxyphosphoribosylaminopyrimidine deaminase / 5-amino-6-(5-phosphoribosylamino)uracil reductase: AO058_16520.
4. 5-Amino-6-(5'-phospho-D-ribitylamino)uracil => 5-Amino-6-(1-D-ribitylamino)uracil. Reaction R07280.
5. New starting compound: D-Ribulose 5-phosphate => L-3,4-Dihydroxybutan-2-one 4-phosphate. D-Ribulose 5-phosphate <=> L-3,4-Dihydroxybutan-2-one 4-phosphate + Formate (R07281, EC 4.1.99.12). Catalysed by 3,4-dihydroxy 2-butanone 4-phosphate synthase / GTP cyclohydrolase II: AO058_15020.
6. 5-Amino-6-(1-D-ribitylamino)uracil + L-3,4-Dihydroxybutan-2-one 4-phosphate => 6,7-Dimethyl-8-(D-ribityl)lumazine. 5-Amino-6-(1-D-ribitylamino)uracil + L-3,4-Dihydroxybutan-2-one 4-phosphate <=> 6,7-Dimethyl-8-(D-ribityl)lumazine + 2 H2O + Orthophosphate (R04457, EC 2.5.1.78). Catalysed by 6,7-dimethyl-8-ribityllumazine synthase: AO058_11025.
7. 6,7-Dimethyl-8-(D-ribityl)lumazine => Riboflavin. 2 6,7-Dimethyl-8-(D-ribityl)lumazine <=> Riboflavin + 5-Amino-6-(1-D-ribitylamino)uracil (R00066, EC 2.5.1.9). Catalysed by riboflavin synthase: AO058_04575.
8. Riboflavin => FMN. ATP + Riboflavin <=> ADP + FMN (R00549, EC 2.7.1.26). Catalysed by riboflavin kinase / FMN adenylyltransferase: AO058_05075.
9. FMN => FAD. ATP + FMN <=> Diphosphate + FAD (R00161, EC 2.7.7.2). Catalysed by riboflavin kinase / FMN adenylyltransferase: AO058_05075.

Pimeloyl-ACP biosynthesis, BioC-BioH pathway, malonyl-ACP => pimeloyl-ACP (module M00572, partly present)
1. Malonyl-[acyl-carrier protein] => Malonyl-[acp] methyl ester. Reaction R09543.
2. Malonyl-[acp] methyl ester => 3-Ketoglutaryl-[acp] methyl ester. Malonyl-[acp] methyl ester + Malonyl-[acyl-carrier protein] <=> 3-Ketoglutaryl-[acp] methyl ester + CO2 + Acyl-carrier protein (R10115, EC 2.3.1.179, 2.3.1.41). Catalysed by 3-oxoacyl-[acyl-carrier-protein] synthase I: AO058_12220, AO058_12590; 3-oxoacyl-[acyl-carrier-protein] synthase II: AO058_03775, AO058_05370.
3. 3-Ketoglutaryl-[acp] methyl ester => 3-Hydroxyglutaryl-[acp] methyl ester. 3-Ketoglutaryl-[acp] methyl ester + NADPH + H+ <=> 3-Hydroxyglutaryl-[acp] methyl ester + NADP+ (R10116, EC 1.1.1.100). Catalysed by 3-oxoacyl-[acyl-carrier protein] reductase: AO058_11845, AO058_12060, AO058_12610.
4. 3-Hydroxyglutaryl-[acp] methyl ester => Enoylglutaryl-[acp] methyl ester. 3-Hydroxyglutaryl-[acp] methyl ester <=> Enoylglutaryl-[acp] methyl ester + H2O (R10117, EC 4.2.1.59). Catalysed by 3-hydroxyacyl-[acyl-carrier-protein] dehydratase: AO058_12225, AO058_12555.
5. Enoylglutaryl-[acp] methyl ester => Glutaryl-[acp] methyl ester. Enoylglutaryl-[acp] methyl ester + NADPH + H+ <=> Glutaryl-[acp] methyl ester + NADP+ (R10118, EC 1.3.1.10). Catalysed by enoyl-[acyl-carrier protein] reductase I: AO058_16440.
6. Glutaryl-[acp] methyl ester => 3-Ketopimeloyl-[acp] methyl ester. Glutaryl-[acp] methyl ester + Malonyl-[acyl-carrier protein] <=> 3-Ketopimeloyl-[acp] methyl ester + CO2 + Acyl-carrier protein (R10119, EC 2.3.1.179, 2.3.1.41). Catalysed by 3-oxoacyl-[acyl-carrier-protein] synthase I: AO058_12220, AO058_12590; 3-oxoacyl-[acyl-carrier-protein] synthase II: AO058_03775, AO058_05370.
7. 3-Ketopimeloyl-[acp] methyl ester => 3-Hydroxypimeloyl-[acp] methyl ester. 3-Ketopimeloyl-[acp] methyl ester + NADPH + H+ <=> 3-Hydroxypimeloyl-[acp] methyl ester + NADP+ (R10120, EC 1.1.1.100). Catalysed by 3-oxoacyl-[acyl-carrier protein] reductase: AO058_11845, AO058_12060, AO058_12610.
8. 3-Hydroxypimeloyl-[acp] methyl ester => Enoylpimeloyl-[acp] methyl ester. 3-Hydroxypimeloyl-[acp] methyl ester <=> Enoylpimeloyl-[acp] methyl ester + H2O (R10121, EC 4.2.1.59). Catalysed by 3-hydroxyacyl-[acyl-carrier-protein] dehydratase: AO058_12225, AO058_12555.
9. Enoylpimeloyl-[acp] methyl ester => Pimeloyl-[acyl-carrier protein] methyl ester. Enoylpimeloyl-[acp] methyl ester + NADPH + H+ <=> Pimeloyl-[acyl-carrier protein] methyl ester + NADP+ (R10122, EC 1.3.1.10). Catalysed by enoyl-[acyl-carrier protein] reductase I: AO058_16440.
10. Pimeloyl-[acyl-carrier protein] methyl ester => Pimeloyl-[acyl-carrier protein]. Reaction R09725.

Menaquinone biosynthesis, chorismate (+ polyprenyl-PP) => menaquinol (module M00116, partly present)
1. Chorismate <=> Isochorismate. Reaction R01717.
2. Isochorismate => 2-Succinyl-5-enolpyruvyl-6-hydroxy-3-cyclohexene-1-carboxylate. Isochorismate + 2-Oxoglutarate <=> 2-Succinyl-5-enolpyruvyl-6-hydroxy-3-cyclohexene-1-carboxylate + CO2 (R08165, EC 2.2.1.9). Catalysed by 2-succinyl-5-enolpyruvyl-6-hydroxy-3-cyclohexene-1-carboxylate synthase: AO058_10410.
3. 2-Succinyl-5-enolpyruvyl-6-hydroxy-3-cyclohexene-1-carboxylate => (1R,6R)-6-Hydroxy-2-succinylcyclohexa-2,4-diene-1-carboxylate. Reaction R08166.
4. (1R,6R)-6-Hydroxy-2-succinylcyclohexa-2,4-diene-1-carboxylate => 2-Succinylbenzoate. 2-Succinylbenzoate + H2O <=> (1R,6R)-6-Hydroxy-2-succinylcyclohexa-2,4-diene-1-carboxylate (R04031, EC 4.2.1.113). Catalysed by o-succinylbenzoate synthase: AO058_08465.
5. 2-Succinylbenzoate => 2-Succinylbenzoyl-CoA. ATP + 2-Succinylbenzoate + CoA <=> AMP + Diphosphate + 2-Succinylbenzoyl-CoA (R04030, EC 6.2.1.26). Catalysed by o-succinylbenzoate---CoA ligase: AO058_08475.
6. 2-Succinylbenzoyl-CoA => 1,4-Dihydroxy-2-naphthoyl-CoA. 2-Succinylbenzoyl-CoA <=> 1,4-Dihydroxy-2-naphthoyl-CoA + H2O (R07263, EC 4.1.3.36). Catalysed by naphthoate synthase: AO058_10430.
7. 1,4-Dihydroxy-2-naphthoyl-CoA => 1,4-Dihydroxy-2-naphthoate. 1,4-Dihydroxy-2-naphthoyl-CoA + H2O <=> 1,4-Dihydroxy-2-naphthoate + CoA (R07262, EC 3.1.2.28). Catalysed by 1,4-dihydroxy-2-naphthoyl-CoA hydrolase: AO058_10400.
8. 1,4-Dihydroxy-2-naphthoate + all-trans-Polyprenyl diphosphate => Demethylmenaquinol. all-trans-Polyprenyl diphosphate + 1,4-Dihydroxy-2-naphthoate <=> Demethylmenaquinol + Diphosphate + CO2 (R10757, EC 2.5.1.74). Catalysed by 1,4-dihydroxy-2-naphthoate polyprenyltransferase: AO058_08455.
9. Demethylmenaquinol => Menaquinol. Demethylmenaquinol + S-Adenosyl-L-methionine <=> Menaquinol + S-Adenosyl-L-homocysteine (R09736, EC 2.1.1.163). Catalysed by demethylmenaquinone methyltransferase / 2-methoxy-6-polyprenyl-1,4-benzoquinol methylase: AO058_00135.

Siroheme biosynthesis, glutamyl-tRNA => siroheme (module M00846, partly present)
1. L-Glutamyl-tRNA(Glu) => (S)-4-Amino-5-oxopentanoate. Reaction R04109 (AO058_04875), as in step 2 of module M00121.
2. (S)-4-Amino-5-oxopentanoate => 5-Aminolevulinate. Reaction R02272 (AO058_07575), as in step 3 of module M00121.
3. 5-Aminolevulinate => Porphobilinogen. Reaction R00036 (AO058_04845), as in step 4 of module M00121.
4. Porphobilinogen => Hydroxymethylbilane. Reaction R00084 (AO058_04870), as in step 5 of module M00121.
5. Hydroxymethylbilane => Uroporphyrinogen III. Reaction R03165 (AO058_02630, AO058_04865), as in step 6 of module M00121.
6. Uroporphyrinogen III => Precorrin 2. 2 S-Adenosyl-L-methionine + Uroporphyrinogen III <=> 2 S-Adenosyl-L-homocysteine + Precorrin 2 (R03194, EC 2.1.1.107). Catalysed by uroporphyrin-III C-methyltransferase: AO058_00895, AO058_11205.
7. Precorrin 2 => Sirohydrochlorin. Precorrin 2 + NAD+ <=> Sirohydrochlorin + NADH + H+ (R03947, EC 1.3.1.76). Catalysed by precorrin-2 dehydrogenase: AO058_00890.
8. Sirohydrochlorin => Siroheme. Reaction R02864.

Tetrahydrofolate biosynthesis, mediated by ribA and trpF, GTP => THF (module M00840, partly present)
1. GTP => 2,5-Diamino-6-(5-phospho-D-ribosylamino)pyrimidin-4(3H)-one. Reaction R00425 (AO058_15020), as in step 1 of module M00125.
2. 2,5-Diamino-6-(5-phospho-D-ribosylamino)pyrimidin-4(3H)-one => Dihydroneopterin phosphate. Reaction R11072.
3. Dihydroneopterin phosphate => 7,8-Dihydroneopterin. Reaction R04621.
4. 7,8-Dihydroneopterin => 6-(Hydroxymethyl)-7,8-dihydropterin. 7,8-Dihydroneopterin <=> Glycolaldehyde + 6-(Hydroxymethyl)-7,8-dihydropterin (R03504, EC 4.1.2.25). Catalysed by 7,8-dihydroneopterin aldolase/epimerase/oxygenase: AO058_04120.
5. 6-(Hydroxymethyl)-7,8-dihydropterin => 6-Hydroxymethyl-7,8-dihydropterin diphosphate. Reaction R03503.
6. From the product of step 4: 6-(Hydroxymethyl)-7,8-dihydropterin => Dihydropteroate. 6-(Hydroxymethyl)-7,8-dihydropterin + 4-Aminobenzoate <=> Dihydropteroate + H2O (R03066, EC 2.5.1.15). Catalysed by dihydropteroate synthase: AO058_17970.
7. From the product of step 5: 6-Hydroxymethyl-7,8-dihydropterin diphosphate => Dihydropteroate. 6-Hydroxymethyl-7,8-dihydropterin diphosphate + 4-Aminobenzoate <=> Diphosphate + Dihydropteroate (R03067, EC 2.5.1.15). Catalysed by dihydropteroate synthase: AO058_17970.
8. Dihydropteroate => Dihydrofolate. ATP + Dihydropteroate + L-Glutamate <=> ADP + Orthophosphate + Dihydrofolate (R02237, EC 6.3.2.12, 6.3.2.17). Catalysed by dihydrofolate synthase / folylpolyglutamate synthase: AO058_07620.
9. Dihydrofolate <=> Tetrahydrofolate. Tetrahydrofolate + NAD+ <=> Dihydrofolate + NADH + H+ (R00936, EC 1.5.1.3). Catalysed by dihydrofolate reductase: AO058_01115. Alternatively: Tetrahydrofolate + NADP+ <=> Dihydrofolate + NADPH + H+ (R00939, EC 1.5.1.3). Catalysed by dihydrofolate reductase: AO058_01115.

NAD biosynthesis, tryptophan => quinolinate => NAD (module M00912, partly present)
1. L-Tryptophan => L-Formylkynurenine. L-Tryptophan + Oxygen <=> L-Formylkynurenine (R00678, EC 1.13.11.11). Catalysed by tryptophan 2,3-dioxygenase: AO058_03205.
2. L-Formylkynurenine => L-Kynurenine. Reaction R01959.
3. L-Kynurenine => 3-Hydroxy-L-kynurenine. L-Kynurenine + Oxygen + NADPH + H+ <=> 3-Hydroxy-L-kynurenine + NADP+ + H2O (R01960, EC 1.14.13.9). Catalysed by kynurenine 3-monooxygenase: AO058_09355.
4. 3-Hydroxy-L-kynurenine => 3-Hydroxyanthranilate. 3-Hydroxy-L-kynurenine + H2O <=> 3-Hydroxyanthranilate + L-Alanine (R02668, EC 3.7.1.3). Catalysed by kynureninase: AO058_09320.
5. 3-Hydroxyanthranilate => 2-Amino-3-carboxymuconate semialdehyde. 3-Hydroxyanthranilate + Oxygen <=> 2-Amino-3-carboxymuconate semialdehyde (R02665, EC 1.13.11.6). Catalysed by 3-hydroxyanthranilate 3,4-dioxygenase: AO058_03685.
6. 2-Amino-3-carboxymuconate semialdehyde => Quinolinate. Quinolinate + H2O <=> 2-Amino-3-carboxymuconate semialdehyde (R04293). Non-enzymatic.
7. Quinolinate => Nicotinate D-ribonucleotide. Reaction R03348 (AO058_13865), as in step 3 of module M00115.
8. Nicotinate D-ribonucleotide => Deamino-NAD+. Reaction R03005 (AO058_03565), as in step 4 of module M00115.
9. Deamino-NAD+ => NAD+. Reaction R00189 (AO058_01520), as in step 5 of module M00115.

De novo pyrimidine biosynthesis, glutamine (+ PRPP) => UMP (module M00051, partly present)
1. L-Glutamine => Carbamoyl phosphate. 2 ATP + L-Glutamine + HCO3- + H2O <=> 2 ADP + Orthophosphate + L-Glutamate + Carbamoyl phosphate (R00575, EC 6.3.5.5). Catalysed by carbamoyl-phosphate synthase large subunit: AO058_14040; carbamoyl-phosphate synthase small subunit: AO058_01630.
2. Carbamoyl phosphate => N-Carbamoyl-L-aspartate. Carbamoyl phosphate + L-Aspartate <=> Orthophosphate + N-Carbamoyl-L-aspartate (R01397, EC 2.1.3.2). Catalysed by aspartate carbamoyltransferase catalytic subunit: AO058_14380.
3. N-Carbamoyl-L-aspartate => (S)-Dihydroorotate. (S)-Dihydroorotate + H2O <=> N-Carbamoyl-L-aspartate (R01993, EC 3.5.2.3). Catalysed by dihydroorotase: AO058_02615, AO058_13150.
4. (S)-Dihydroorotate => Orotate. (S)-Dihydroorotate + Quinone <=> Orotate + Hydroquinone (R01868, EC 1.3.5.2). Catalysed by dihydroorotate dehydrogenase: AO058_16845.
5. Orotate + 5-Phospho-alpha-D-ribose 1-diphosphate => Orotidine 5'-phosphate. Orotidine 5'-phosphate + Diphosphate <=> Orotate + 5-Phospho-alpha-D-ribose 1-diphosphate (R01870, EC 2.4.2.10). Catalysed by orotate phosphoribosyltransferase: AO058_09490.
6. Orotidine 5'-phosphate => UMP. Orotidine 5'-phosphate <=> UMP + CO2 (R00965, EC 4.1.1.23). Catalysed by orotidine-5'-phosphate decarboxylase: AO058_08990.

Molybdenum cofactor biosynthesis, GTP => molybdenum cofactor (module M00880, partly present)
1. GTP => (8S)-3',8-Cyclo-7,8-dihydroguanosine 5'-triphosphate. GTP + S-Adenosyl-L-methionine + Reduced acceptor <=> (8S)-3',8-Cyclo-7,8-dihydroguanosine 5'-triphosphate + 5'-Deoxyadenosine + L-Methionine + Acceptor (R09394, EC 4.1.99.22). Catalysed by GTP 3',8-cyclase: AO058_00260, AO058_11430.
2. (8S)-3',8-Cyclo-7,8-dihydroguanosine 5'-triphosphate => Precursor Z. (8S)-3',8-Cyclo-7,8-dihydroguanosine 5'-triphosphate + H2O <=> Precursor Z + Diphosphate (R11372, EC 4.6.1.17). Catalysed by cyclic pyranopterin monophosphate synthase: AO058_00225, AO058_11425.
3. Precursor Z => Molybdopterin. Precursor Z + 2 Thiocarboxy-[sulfur-carrier protein] <=> Molybdopterin + 2 Sulfur-carrier protein (R09395, EC 2.8.1.12). Catalysed by molybdopterin synthase catalytic subunit: AO058_00230, AO058_11420.
4. Molybdopterin => Adenylated molybdopterin. Reaction R09726.
5. Adenylated molybdopterin => Molybdoenzyme molybdenum cofactor. Adenylated molybdopterin + Molybdate <=> Molybdoenzyme molybdenum cofactor + AMP + H2O (R09735, EC 2.10.1.1). Catalysed by molybdopterin molybdotransferase: AO058_00255, AO058_11435.

Further reactions
Thiamin monophosphate => Thiamin diphosphate. ATP + Thiamin monophosphate <=> ADP + Thiamin diphosphate (R00617, EC 2.7.4.16). Catalysed by thiamine-monophosphate kinase: AO058_03060.
2-Methoxy-6-all-trans-polyprenyl-1,4-benzoquinol => 5-Methoxy-2-methyl-3-(all-trans-polyprenyl)benzene-1,4-diol. S-Adenosyl-L-methionine + 2-Methoxy-6-all-trans-polyprenyl-1,4-benzoquinol <=> S-Adenosyl-L-homocysteine + 5-Methoxy-2-methyl-3-(all-trans-polyprenyl)benzene-1,4-diol (R09737, EC 2.1.1.201). Catalysed by demethylmenaquinone methyltransferase / 2-methoxy-6-polyprenyl-1,4-benzoquinol methylase: AO058_00135.
Cob(II)yrinate a,c diamide => Adenosyl cobyrinate a,c diamide. 2 ATP + 2 Cob(II)yrinate a,c diamide + [Reduced NADPH---hemoprotein reductase] <=> 2 Triphosphate + 2 Adenosyl cobyrinate a,c diamide + [Oxidized NADPH---hemoprotein reductase] (R12184, EC 2.5.1.17). Catalysed by cob(I)alamin adenosyltransferase: AO058_09220.
Coproporphyrin III => Fe-coproporphyrin III. Fe-coproporphyrin III + 2 H+ <=> Coproporphyrin III + Fe2+ (R11329, EC 4.99.1.9). Catalysed by protoporphyrin/coproporphyrin ferrochelatase: AO058_04890.
D-Fructose 6-phosphate => D-Mannose 6-phosphate. D-Mannose 6-phosphate <=> D-Fructose 6-phosphate (R00772, EC 5.3.1.8). Catalysed by mannose-6-phosphate isomerase: AO058_12745.
UDP-glucose => UDP-glucuronate. UDP-glucose + H2O + 2 NAD+ <=> UDP-glucuronate + 2 NADH + 2 H+ (R00286, EC 1.1.1.22). Catalysed by UDPglucose 6-dehydrogenase: AO058_10635.
D-Glucuronate => L-Gulonate. L-Gulonate + NADP+ <=> D-Glucuronate + NADPH + H+ (R01481, EC 1.1.1.2). Catalysed by alcohol dehydrogenase (NADP+): AO058_14645.
L-Gulonate => L-Gulono-1,4-lactone. L-Gulono-1,4-lactone + H2O <=> L-Gulonate (R02933, EC 3.1.1.17). Catalysed by gluconolactonase: AO058_07060.
2-Oxo-3-hydroxy-4-phosphobutanoate <=> O-Phospho-4-hydroxy-L-threonine. O-Phospho-4-hydroxy-L-threonine + 2-Oxoglutarate <=> 2-Oxo-3-hydroxy-4-phosphobutanoate + L-Glutamate (R05085, EC 2.6.1.52). Catalysed by phosphoserine aminotransferase: AO058_13060.
3-Amino-2-oxopropyl phosphate => Pyridoxine phosphate. 3-Amino-2-oxopropyl phosphate + 1-Deoxy-D-xylulose 5-phosphate <=> Pyridoxine phosphate + Orthophosphate + 2 H2O (R05838, EC 2.6.99.2). Catalysed by pyridoxine 5-phosphate synthase: AO058_05875.
Pyridoxine phosphate => Pyridoxal phosphate. Pyridoxine phosphate + Oxygen <=> Hydrogen peroxide + Pyridoxal phosphate (R00278, EC 1.4.3.5). Catalysed by pyridoxamine 5'-phosphate oxidase: AO058_14335.
3-Aminopropanal => beta-Alanine. 3-Aminopropanal + NAD+ + H2O <=> beta-Alanine + NADH + H+ (R00904, EC 1.2.1.3). Catalysed by aldehyde dehydrogenase (NAD+): AO058_16760.
8-Amino-7-(carboxyamino)nonanoate => Dethiobiotin. 8-Amino-7-(carboxyamino)nonanoate + ATP <=> Dethiobiotin + ADP + Orthophosphate (R12934, EC 6.3.3.3). Catalysed by dethiobiotin synthetase: AO058_05355.
gamma-L-Glutamyl-L-cysteine => Glutathione. ATP + gamma-L-Glutamyl-L-cysteine + Glycine <=> ADP + Orthophosphate + Glutathione (R00497, EC 6.3.2.3). Catalysed by glutathione synthase: AO058_12010.
Chorismate => 4-Amino-4-deoxychorismate. Chorismate + L-Glutamine <=> 4-Amino-4-deoxychorismate + L-Glutamate (R01716, EC 2.6.1.85). Catalysed by para-aminobenzoate synthetase component I: AO058_09780.
Phylloquinone => Phylloquinol. Phylloquinone + NADH + H+ <=> Phylloquinol + NAD+ (R03816, EC 1.6.5.2). Catalysed by NAD(P)H dehydrogenase (quinone): AO058_10985.
Heme => Heme O. Heme + H2O + trans,trans-Farnesyl diphosphate <=> Heme O + Diphosphate (R07411, EC 2.5.1.141). Catalysed by heme o synthase: AO058_05730.
Heme O => Heme A. Heme O + H2O + 2 Acceptor <=> Heme A + 2 Reduced acceptor (R07412, EC 1.17.99.9). Catalysed by heme a synthase: AO058_09625.
GTP => 7,8-Dihydroneopterin 3'-triphosphate. GTP + H2O <=> 7,8-Dihydroneopterin 3'-triphosphate + Formate (R00424, EC 3.5.4.16). Catalysed by GTP cyclohydrolase IA: AO058_01300, AO058_13110.
7,8-Dihydroneopterin 3'-triphosphate => 6-Pyruvoyltetrahydropterin. 7,8-Dihydroneopterin 3'-triphosphate <=> 6-Pyruvoyltetrahydropterin + Triphosphate (R04286, EC 4.2.3.12). Catalysed by 6-pyruvoyltetrahydropterin/6-carboxytetrahydropterin synthase: AO058_03890, AO058_08240.
Menaquinone => Menaquinol. Menaquinone + H+ + NADH <=> Menaquinol + NAD+ (R02964, EC 1.6.5.2). Catalysed by NAD(P)H dehydrogenase (quinone): AO058_10985.
NAD+ => NADP+. ATP + NAD+ <=> ADP + NADP+ (R00104, EC 2.7.1.23). Catalysed by NAD+ kinase: ppnK (AO058_05865).
Dihydrofolate <=> Folate. Dihydrofolate + NAD+ <=> Folate + NADH + H+ (R02235, EC 1.5.1.3). Catalysed by dihydrofolate reductase: AO058_01115.
Folate => Tetrahydrofolate. Tetrahydrofolate + 2 NAD+ <=> Folate + 2 NADH + 2 H+ (R00937, EC 1.5.1.3). Catalysed by dihydrofolate reductase: AO058_01115.
Tetrahydrofolate <=> THF-L-glutamate. ATP + Tetrahydrofolate + L-Glutamate <=> ADP + Orthophosphate + THF-L-glutamate (R00942, EC 6.3.2.17). Catalysed by dihydrofolate synthase / folylpolyglutamate synthase: AO058_07620.
Folate => Tetrahydrofolate. Tetrahydrofolate + 2 NADP+ <=> Folate + 2 NADPH + 2 H+ (R00940, EC 1.5.1.3). Catalysed by dihydrofolate reductase: AO058_01115.
Dihydrofolate <=> Folate. Dihydrofolate + NADP+ <=> Folate + NADPH + H+ (R02236, EC 1.5.1.3). Catalysed by dihydrofolate reductase: AO058_01115.
UDP-glucuronate <=> UDP-D-galacturonate (R01385, EC 5.1.3.6). Catalysed by UDP-glucuronate 4-epimerase: AO058_10640.
Enzyme N6-(dihydrolipoyl)lysine <=> Enzyme N6-(lipoyl)lysine. Enzyme N6-(dihydrolipoyl)lysine + NAD+ <=> Enzyme N6-(lipoyl)lysine + NADH + H+ (R07618, EC 1.8.1.4). Catalysed by dihydrolipoyl dehydrogenase: AO058_06265, AO058_14615, AO058_14955.
L-Methionine => S-Adenosyl-L-methionine. Orthophosphate + Diphosphate + S-Adenosyl-L-methionine <=> ATP + L-Methionine + H2O (R00177, EC 2.5.1.6). Catalysed by S-adenosylmethionine synthetase: AO058_00940.
Nicotinamide => Nicotinate. Nicotinamide + H2O <=> Nicotinate + Ammonia (R01268, EC 3.5.1.19). Catalysed by nicotinamidase/pyrazinamidase: AO058_03300.
Nicotinate => Nicotinate D-ribonucleotide. Nicotinate D-ribonucleotide + Diphosphate + ADP + Orthophosphate <=> Nicotinate + 5-Phospho-alpha-D-ribose 1-diphosphate + ATP + H2O + H+ (R01724, EC 6.3.4.21). Catalysed by nicotinate phosphoribosyltransferase: AO058_03305.
Cob(I)alamin => Cobamide coenzyme. ATP + Cob(I)alamin <=> Triphosphate + Cobamide coenzyme (R01492, EC 2.5.1.17). Catalysed by cob(I)alamin adenosyltransferase: AO058_09220.
3-(4-Hydroxyphenyl)pyruvate => Homogentisate. 3-(4-Hydroxyphenyl)pyruvate + Oxygen <=> Homogentisate + CO2 (R02521, EC 1.13.11.27). Catalysed by 4-hydroxyphenylpyruvate dioxygenase: AO058_03215.
L-Cysteine => [Enzyme]-S-sulfanylcysteine. [Enzyme]-cysteine + L-Cysteine <=> [Enzyme]-S-sulfanylcysteine + L-Alanine (R07460, EC 2.8.1.7). Catalysed by cysteine desulfurase: AO058_11395, AO058_14090.
Octanoic acid => [Lipoyl-carrier protein E2]-N6-octanoyl-L-lysine. ATP + Octanoic acid + Lipoyl-carrier protein E2 <=> [Lipoyl-carrier protein E2]-N6-octanoyl-L-lysine + AMP + Diphosphate (R12429, EC 6.3.1.20). Catalysed by lipoate---protein ligase: AO058_17225.
7,8-Dihydrobiopterin => Tetrahydrobiopterin. Tetrahydrobiopterin + NADP+ <=> 7,8-Dihydrobiopterin + NADPH + H+ (R11765, EC 1.5.1.3). Catalysed by dihydrofolate reductase: AO058_01115.
THF-polyglutamate <=> THF-polyglutamate. ATP + THF-polyglutamate(n) + L-Glutamate <=> ADP + Orthophosphate + THF-polyglutamate(n+1) (R04241, EC 6.3.2.17). Catalysed by dihydrofolate synthase / folylpolyglutamate synthase: AO058_07620.

Modules complete in this genome
Adenine ribonucleotide biosynthesis, IMP => ADP,ATP (M00049)
Pyrimidine ribonucleotide biosynthesis, UMP => UDP/UTP,CDP/CTP (M00052)
C1-unit interconversion, prokaryotes (M00140)
NAD biosynthesis, aspartate => quinolinate => NAD (M00115)
Pantothenate biosynthesis, valine/L-aspartate => pantothenate (M00119)
Coenzyme A biosynthesis, pantothenate => CoA (M00120)
Heme biosynthesis, plants and bacteria, glutamate => heme (M00121)
Biotin biosynthesis, pimeloyl-ACP/CoA => biotin (M00123)
Lipoic acid biosynthesis, plants and bacteria, octanoyl-ACP => dihydrolipoyl-E2/H (M00881)
